One subsystem of bin_207 (David-Lee86/min-com-choc), a genome-scale metabolic model of an organism or community that the file does not name: 7 reactions and 3 genes.

reaction | equation | compartment | EC | gene rule | PMID
Cytidine-5'-monophosphate phosphohydrolase | CMP + H2O → cytidine + phosphate | cytosol | - | - | -
UTP diphosphohydrolase | H2O + UTP → H+ + phosphate + UDP | cytosol | - | - | -
UDP diphosphohydrolase | UDP + H2O → phosphate + UMP + H+ | cytosol | - | - | -
Uridine 5'-monophosphate phosphohydrolase | UMP + H2O → uridine + phosphate | cytosol | - | - | -
UTP:ammonia ligase(ADP-forming) | ATP + UTP + L-glutamine + H2O → 2 H+ + ADP + phosphate + CTP + L-glutamate | cytosol | - | (bin_207_contig13_90677_91021_-) or (bin_207_contig10_332064_332582_+) or (bin_207_contig10_332567_333694_+) | -
CTP diphosphohydrolase | H2O + CTP → H+ + phosphate + CDP | cytosol | - | - | -
CDP diphosphohydrolase | CDP + H2O → phosphate + CMP + H+ | cytosol | - | - | -

Genes: bin_207_contig13_90677_91021_-, bin_207_contig10_332064_332582_+, bin_207_contig10_332567_333694_+

Subsystem: UTP and CTP dephosphorylation I